Threonine and Lysine Metabolism in an organism or community that the file does not name
Subsystem of JX_bin_6_pep (JianfengLiu1/Biohydrogen_GEMs_iMeta), a genome-scale metabolic model of an organism or community that the file does not name. It holds 7 reactions and 9 genes.
The model file names no subsystems; reactions are grouped by the subsystem or pathway that their identifiers have in BiGG, VMH, KEGG or MetaCyc, so a group may be only a fragment of its pathway.

1. Aspartate-semialdehyde dehydrogenase (ASAD), EC 1.2.1.11
   L-Aspartate 4-semialdehyde + Nicotinamide adenine dinucleotide phosphate + Phosphate ⇌ 4-Phospho-L-aspartate + H+ + Nicotinamide adenine dinucleotide phosphate - reduced  (cytosol)
   Genes: JX_bin_6_GM001610

2. Aspartate kinase (ASPK), EC 2.7.2.4
   L-Aspartate + ATP ⇌ 4-Phospho-L-aspartate + ADP  (cytosol)
   Genes: JX_bin_6_GM001263 or JX_bin_6_GM001611

3. Diaminopimelate epimerase (DAPE), EC 5.1.1.7
   LL-2,6-Diaminoheptanedioate ⇌ Meso-2,6-Diaminoheptanedioate  (cytosol)
   Genes: JX_bin_6_GM001123

4. Diaminopimelate decarboxylase (DAPDC), EC 4.1.1.20
   Meso-2,6-Diaminoheptanedioate + H+ → CO2 + L-Lysine  (cytosol)
   Genes: JX_bin_6_GM000196

5. Dihydrodipicolinate synthase (DHDPS)
   L-Aspartate 4-semialdehyde + Pyruvate → 2,3-Dihydrodipicolinate + 2 H2O + H+  (cytosol)
   Genes: JX_bin_6_GM001612

6. Dihydrodipicolinate reductase (NADPH) (DHDPRy), EC 1.3.1.26
   2,3-Dihydrodipicolinate + H+ + Nicotinamide adenine dinucleotide phosphate - reduced → Nicotinamide adenine dinucleotide phosphate + 2,3,4,5-Tetrahydrodipicolinate  (cytosol)
   Genes: JX_bin_6_GM001607

7. Threonine aldolase (THRA), EC 4.1.2.48, 4.1.2.5
   L-Threonine → Acetaldehyde + Glycine  (cytosol)
   Genes: JX_bin_6_GM000010 or JX_bin_6_GM000227